EMBL GEMs Acidipropionibacterium acidipropionici CGMCC 1 2230: Reactions with no subsystem
Organism: Acidipropionibacterium acidipropionici CGMCC 1 2230
11 reactions and 7 genes.

1. Alcohol dehydrogenase (propanol) (ALCD3), EC 1.1.1.202
   Nicotinamide adenine dinucleotide + 1-Propanol <-> H+ + Nicotinamide adenine dinucleotide - reduced + Propanal  (cytosol)
   Genes: ASQ49_RS02145

2. Hydroxymethylglutaryl CoA synthase (ir) (HMGCOASi), EC 2.3.3.10
   Acetoacetyl-CoA + Acetyl-CoA + H2O -> Coenzyme A + H+ + Hydroxymethylglutaryl CoA  (cytosol)

3. Hydroxymethylglutaryl CoA reductase (ir) (HMGCOARi), EC 1.1.1.34
   2 H+ + 2 Nicotinamide adenine dinucleotide phosphate - reduced + Hydroxymethylglutaryl CoA -> Coenzyme A + 2 Nicotinamide adenine dinucleotide phosphate + R Mevalonate  (cytosol)

4. Acetohydroxy acid isomeroreductase (KARA1i), EC 1.1.1.86
   (S)-2-Acetolactate + H+ + Nicotinamide adenine dinucleotide phosphate - reduced -> (R)-2,3-Dihydroxy-3-methylbutanoate + Nicotinamide adenine dinucleotide phosphate  (cytosol)
   Genes: ilvC

5. Methylmalonate semialdehyde dehydrogenase (MMSAD1_1)
   Coenzyme A + Nicotinamide adenine dinucleotide + 2R 2 Methyl 3 oxopropanoate -> CO2 + Nicotinamide adenine dinucleotide - reduced + Propanoyl-CoA  (cytosol)
   Genes: ASQ49_RS04425

6. Nicotinate phosphoribosyltransferase (NCTPPRT)
   Nicotinate D-ribonucleotide + Diphosphate <-> H+ + Nicotinate + 5-Phospho-alpha-D-ribose 1-diphosphate  (cytosol)
   Genes: ASQ49_RS10045

7. Phosphoglycerate kinase (PGK_1)
   3-Phospho-D-glyceroyl phosphate + ADP <-> 3-Phospho-D-glycerate + ATP  (cytosol)
   Genes: ASQ49_RS14600

8. Phosphoglycerate mutase (PGM_1), EC 5.4.2.12
   3-Phospho-D-glycerate <-> D-Glycerate 2-phosphate  (cytosol)
   Genes: ASQ49_RS00515

9. PPGKr, EC 3.1.3.9
   D-Glucose 6-phosphate + H2O -> D-Glucose + Phosphate  (cytosol)
   Genes: ppgK

10. SCYSSL (SCYSSL_1)
   2 Reduced glutathione + S-Sulfo-L-cysteine <-> L-Cysteine + Oxidized glutathione + H+ + Sulfite  (cytosol)

11. Biomass reaction (Growth)
   0.000215957 10-Formyltetrahydrofolate + 0.497466 L-Alanine + 0.000215957 S-Adenosyl-L-methionine + 0.286451 L-Arginine + 0.233442 L-Asparagine + 0.233442 L-Aspartate + 52.4155 ATP + 0.00504062 Calcium + 0.00504062 Chloride + 0.000557809 Coenzyme A + 9.68419e-05 Co2+ + 0.129292 CTP + 0.000686609 Cu2+ + 0.0886878 L-Cysteine + 0.0253397 DATP + 0.0261638 DCTP + 0.0261638 DGTP + 0.0253397 DTTP + 0.000215957 Flavin adenine dinucleotide oxidized + 0.00650293 Fe2+ + 0.00756142 Fe3+ + 0.254849 L-Glutamine + 0.254849 L-Glutamate + 0.59329 Glycine + 0.208303 GTP + 47.0666 H2O + 0.0917461 L-Histidine + 0.281354 L-Isoleucine + 0.189029 Potassium + 0.436303 L-Leucine + 0.332324 L-Lysine + 0.148832 L-Methionine + 0.00840103 Magnesium + 0.000215957 5,10-Methylenetetrahydrofolate + 0.000669178 Mn2+ + 9.68419e-05 Menaquinol 8 + 0.00177318 Nicotinamide adenine dinucleotide + 0.000432883 Nicotinamide adenine dinucleotide phosphate + 0.179414 L-Phenylalanine + 0.214074 L-Proline + 0.000215957 Pyridoxal 5'-phosphate + 0.000215957 Riboflavin + 0.208977 L-Serine + 0.004201 Sulfate + 0.000215957 5,6,7,8-Tetrahydrofolate + 0.000215957 Thiamine diphosphate + 0.245675 L-Threonine + 0.0550478 L-Tryptophan + 0.133541 L-Tyrosine + 0.0968419 Undecaprenyl-diphospho-N-acetylmuramoyl-(N-acetylglucosamine)-L-ala-D-glu-meso-2,6-diaminopimeloyl-D-ala-D-ala + 0.139553 UTP + 0.409798 L-Valine + 0.000330231 Zinc -> 52.2462 ADP + 52.2462 H+ + 52.242 Phosphate + 0.749462 Diphosphate  (cytosol)